universal_model (complicatedZ/CGP): CoA synthesis
Organism: an organism or community that the file does not name
14 reactions and 13 genes.

1. ATP:Pantothenate 4-Phosphotransferase (r0578), EC 2.7.1.33
   ATP + pantetheine <=> ADP + H+ + Pantetheine 4-phosphate  (cytosol)
   Genes: 591001.3.1577_9.peg

2. Phosphopantetheine Adenylyltransferase (Ec 2.7.7.3) (PTPAT)
   ATP + H+ + Pantetheine 4-phosphate => Dephospho-CoA + Diphosphate  (cytosol)
   Genes: 591001.3.1382_15.peg

3. Dephospho Coenzyme A Kinase (DPCOAK), EC 2.7.1.24
   ATP + Dephospho-CoA => ADP + CoA + H+  (cytosol)
   Genes: 591001.3.471_12.peg

4. 2 dehydropantoate formaldehyde lyase 3 methyl 2 oxobutanoate forming (2DHPL)
   2-Dehydropantoate <=> 3-methyl-2-oxobutanoate + formaldehyde  (cytosol)
   Genes: g.2555.peg.102 or g.2555.peg.740

5. 3-methyl-2-oxobutanoate hydroxymethyltransferase (MOHMT), EC 2.1.2.11
   3-methyl-2-oxobutanoate + H2O + 5,10-Methylenetetrahydrofolate => 2-Dehydropantoate + 5,6,7,8-Tetrahydrofolate  (cytosol)
   Genes: 575584.3.1636.peg

6. 2 dehydropantoate 2 reductase (DPRr), EC 1.1.1.169
   2-Dehydropantoate + H+ + NADPH <=> NADP+ + (R)-Pantoate  (cytosol)
   Genes: g.2555.peg.980

7. pantothenate synthase (PANTS), EC 6.3.2.1
   beta-alanine + ATP + (R)-Pantoate => AMP + H+ + (R)-Pantothenate + Diphosphate  (cytosol)
   Genes: 591001.3.798.peg

8. Pantothenate Kinase (PNTK), EC 2.7.1.33
   ATP + (R)-Pantothenate => D-4-Phosphopantothenate + ADP + H+  (cytosol)
   Genes: 591001.3.1577_9.peg

9. Phosphopantothenate-Cysteine Ligase (PPNCL3), EC 6.3.2.-, 6.3.2.5
   D-4-Phosphopantothenate + ATP + L-cysteine => N-((R)-4-Phosphopantothenoyl)-L-cysteine + AMP + H+ + Diphosphate  (cytosol)
   Genes: 591001.3.peg.1397

10. Phosphopantothenoylcysteine Decarboxylase (PPCDC), EC 4.1.1.36
   N-((R)-4-Phosphopantothenoyl)-L-cysteine + H+ => CO2 + Pantetheine 4-phosphate  (cytosol)
   Genes: 591001.3.1397.peg

11. (R)-4-Phosphopantothenate:L-Cysteine Ligase Ec:6.3.2.5 (r0671)
   D-4-Phosphopantothenate + CTP + L-cysteine => N-((R)-4-Phosphopantothenoyl)-L-cysteine + CMP + H+ + Diphosphate  (cytosol)
   Genes: 591001.3.1397.peg

12. 2-dehydropantoate 2-reductase (DPR), EC 1.1.1.169
   2-Dehydropantoate + H+ + NADPH => NADP+ + (R)-Pantoate  (cytosol)
   Genes: 707232.3.267.peg

13. acyl-carrier protein synthase (ACPS1), EC 2.7.8.7
   apoprotein + CoA => acyl carrier protein + H+ + adenosine 3,5-bismonophosphate(4-)  (cytosol)
   Genes: g.2555.peg.248

14. [acyl-carrier-protein] phosphodiesterase (ACPpds), EC 3.1.4.14
   acyl carrier protein + H2O => apoprotein + H+ + Pantetheine 4-phosphate  (cytosol)
   Genes: 411479.1.peg.2312